Pathway: Valine, leucine and isoleucine degradation - Klebsiella michiganensis RC10
KEGG pathway kmi00280
Organism: Klebsiella michiganensis RC10 (Prokaryotes > Bacteria > Enterobacteria > Klebsiella)
Derived from the reference map by orthology, which does not show that the pathway is active here.
Class: Metabolism > Amino acid metabolism

Reactions
- L-Leucine <=> 4-Methyl-2-oxopentanoate. L-Leucine + 2-Oxoglutarate <=> 4-Methyl-2-oxopentanoate + L-Glutamate (R01090, EC 2.6.1.42). Catalysed by branched-chain amino acid aminotransferase: VW41_18030.
- Enzyme N6-(dihydrolipoyl)lysine => Enzyme N6-(lipoyl)lysine. Enzyme N6-(dihydrolipoyl)lysine + NAD+ <=> Enzyme N6-(lipoyl)lysine + NADH + H+ (R07618, EC 1.8.1.4). Catalysed by dihydrolipoyl dehydrogenase: VW41_03620.
- Propanoyl-CoA => (S)-Methylmalonyl-CoA. ATP + Propanoyl-CoA + HCO3- <=> ADP + Orthophosphate + (S)-Methylmalonyl-CoA (R01859, EC 6.4.1.3). Catalysed by acetyl-CoA/propionyl-CoA/long-chain acyl-CoA carboxylase, biotin carboxylase, biotin carboxyl carrier protein: VW41_06490.
- 2-Methylbut-2-enoyl-CoA => (2S,3S)-3-Hydroxy-2-methylbutanoyl-CoA. (2S,3S)-3-Hydroxy-2-methylbutanoyl-CoA <=> 2-Methylbut-2-enoyl-CoA + H2O (R04204, EC 4.2.1.17). Catalysed by enoyl-CoA hydratase: VW41_11805; 3-hydroxyacyl-CoA dehydrogenase / enoyl-CoA hydratase / 3-hydroxybutyryl-CoA epimerase: fadJ (VW41_06815); 3-hydroxyacyl-CoA dehydrogenase / enoyl-CoA hydratase / 3-hydroxybutyryl-CoA epimerase / enoyl-CoA isomerase: fadB (VW41_17680).
- (2S,3S)-3-Hydroxy-2-methylbutanoyl-CoA <=> 2-Methylacetoacetyl-CoA. (2S,3S)-3-Hydroxy-2-methylbutanoyl-CoA + NAD+ <=> 2-Methylacetoacetyl-CoA + NADH + H+ (R04203, EC 1.1.1.35). Catalysed by 3-hydroxyacyl-CoA dehydrogenase / enoyl-CoA hydratase / 3-hydroxybutyryl-CoA epimerase: fadJ; 3-hydroxyacyl-CoA dehydrogenase / enoyl-CoA hydratase / 3-hydroxybutyryl-CoA epimerase / enoyl-CoA isomerase: fadB.
- 2-Methylacetoacetyl-CoA => Propanoyl-CoA + Acetyl-CoA. Propanoyl-CoA + Acetyl-CoA <=> CoA + 2-Methylacetoacetyl-CoA (R00927, EC 2.3.1.16). Catalysed by acetyl-CoA acyltransferase: fadA (VW41_17685), fadI (VW41_06810).
- Acetyl-CoA <=> Acetoacetyl-CoA. 2 Acetyl-CoA <=> CoA + Acetoacetyl-CoA (R00238, EC 2.3.1.16). Catalysed by acetyl-CoA acyltransferase: fadA, fadI.
- 2-Methylprop-2-enoyl-CoA => (S)-3-Hydroxyisobutyryl-CoA. 2-Methylprop-2-enoyl-CoA + H2O <=> (S)-3-Hydroxyisobutyryl-CoA (R04224, EC 4.2.1.17). Catalysed by enoyl-CoA hydratase: VW41_11805; 3-hydroxyacyl-CoA dehydrogenase / enoyl-CoA hydratase / 3-hydroxybutyryl-CoA epimerase: fadJ; 3-hydroxyacyl-CoA dehydrogenase / enoyl-CoA hydratase / 3-hydroxybutyryl-CoA epimerase / enoyl-CoA isomerase: fadB.
- (S)-3-Hydroxyisobutyrate <=> (S)-Methylmalonate semialdehyde. (S)-3-Hydroxyisobutyrate + NAD+ <=> (S)-Methylmalonate semialdehyde + NADH + H+ (R05066, EC 1.1.1.31). Catalysed by 3-hydroxyisobutyrate dehydrogenase: VW41_11255.
- (S)-Methylmalonate semialdehyde => Methylmalonate. (S)-Methylmalonate semialdehyde + NAD+ + H2O <=> Methylmalonate + NADH + H+ (R03869, EC 1.2.1.3). Catalysed by aldehyde dehydrogenase (NAD+): VW41_10500, VW41_06375.
- 3-Methylcrotonyl-CoA <=> 3-Hydroxyisovaleryl-CoA. 3-Hydroxyisovaleryl-CoA <=> 3-Methylcrotonyl-CoA + H2O (R04137, EC 4.2.1.17). Catalysed by enoyl-CoA hydratase: VW41_11805; 3-hydroxyacyl-CoA dehydrogenase / enoyl-CoA hydratase / 3-hydroxybutyryl-CoA epimerase: fadJ; 3-hydroxyacyl-CoA dehydrogenase / enoyl-CoA hydratase / 3-hydroxybutyryl-CoA epimerase / enoyl-CoA isomerase: fadB.
- L-Valine <=> 3-Methyl-2-oxobutanoic acid. L-Valine + 2-Oxoglutarate <=> 3-Methyl-2-oxobutanoic acid + L-Glutamate (R01214, EC 2.6.1.42). Catalysed by branched-chain amino acid aminotransferase: VW41_18030.
- 2-Methyl-3-oxopropanoate => Propanoyl-CoA. 2-Methyl-3-oxopropanoate + CoA + NAD+ <=> Propanoyl-CoA + CO2 + NADH + H+ (R00922, EC 1.2.1.27). Catalysed by malonate-semialdehyde dehydrogenase (acetylating) / methylmalonate-semialdehyde dehydrogenase: VW41_20280.
- L-Isoleucine <=> (S)-3-Methyl-2-oxopentanoic acid. L-Isoleucine + 2-Oxoglutarate <=> (S)-3-Methyl-2-oxopentanoic acid + L-Glutamate (R02199, EC 2.6.1.42). Catalysed by branched-chain amino acid aminotransferase: VW41_18030.
